Purine metabolism in Anaplasma marginale (strain Florida)
Subsystem of Path2Models BMID000000140954, a genome-scale metabolic model of Anaplasma marginale (strain Florida). It holds 49 reactions and 33 genes.
The model assigns no subsystems; reactions are grouped by the KEGG pathway of their KEGG reaction, so a group may be only a fragment of its pathway. Arrows are two-way because the pipeline did not curate directions.

1. ATP:D-ribose-5-phosphate diphosphotransferase, EC 2.7.6.1
   H(+) + AMP + 5-phosphoribosyl diphosphate ⇌ ATP + D-ribose 5-phosphate  (intracellular)
   Genes: AMF_RS08930

2. 5-phosphoribosylamine:diphosphate phospho-alpha-D-ribosyltransferase (glutamate-amidating), EC 2.4.2.14
   H2O + L-glutamine zwitterion + 5-phosphoribosyl diphosphate ⇌ diphosphate(3-) + 5-phosphonato-D-ribosylaminium(1-) + L-glutamate  (intracellular)
   Genes: purF

3. Xanthosine-5'-phosphate:L-glutamine amido-ligase (AMP-forming), EC 6.3.4.1, 6.3.5.2
   H2O + 5'-xanthylate(2-) + ATP + L-glutamine zwitterion ⇌ 2 H(+) + diphosphate(3-) + GMP(3-) + AMP + L-glutamate  (intracellular)
   Genes: guaA

4. 5'-Phosphoribosylformylglycinamide:L-glutamine amido-ligase (ADP-forming), EC 6.3.5.3
   H2O + ATP + L-glutamine zwitterion + N(2)-formyl-N(1)-(5-phospho-D-ribosyl)glycinamide(2-) ⇌ H(+) + 2-(Formamido)-N1-(5-prime-phosphoribosyl)acetamidine + ADP + L-glutamate + phosphate  (intracellular)
   Genes: AMF_RS08700 or AMF_RS08735

5. 2-(Formamido)-N1-(5-phosphoribosyl)acetamidine cyclo-ligase (ADP-forming), EC 6.3.3.1
   H(+) + ATP + 2-(Formamido)-N1-(5-prime-phosphoribosyl)acetamidine ⇌ H(+) + 5-amino-1-(5-phosphonato-D-ribosyl)imidazol-3-ium + ADP + phosphate  (intracellular)
   Genes: purM

6. 5-amino-1-(5-phospho-D-ribosyl)imidazole:carbon-dioxide ligase (ADP-forming), EC 6.3.4.18
   2 H(+) + 5-carboxylatoamino-1-(5-O-phosphonato-D-ribosyl)imidazole(3-) + ADP + phosphate ⇌ ATP + 5-amino-1-(5-phosphonato-D-ribosyl)imidazol-3-ium + bicarbonate  (intracellular)
   Genes: AMF_RS08950

7. Xanthosine-5'-phosphate:ammonia ligase (AMP-forming), EC 6.3.4.1, 6.3.5.2
   2 H(+) + diphosphate(3-) + GMP(3-) + AMP ⇌ NH4(+) + 5'-xanthylate(2-) + ATP  (intracellular)
   Genes: guaA

8. IMP:NAD+ oxidoreductase, EC 1.1.1.205
   H(+) + NADH(2-) + 5'-xanthylate(2-) ⇌ IMP(2-) + H2O + NAD(+)  (intracellular)
   Genes: guaB

9. IMP:L-aspartate ligase (GDP-forming), EC 6.3.4.4
   H(+) + IMP(2-) + L-aspartate(1-) + GTP ⇌ 2 H(+) + GDP(2-) + N(6)-(1,2-dicarboxylatoethyl)-AMP(4-) + phosphate  (intracellular)
   Genes: AMF_RS08215

10. N6-(1,2-dicarboxyethyl)AMP AMP-lyase (fumarate-forming), EC 4.3.2.2
   AMP + fumarate(2-) ⇌ N(6)-(1,2-dicarboxylatoethyl)-AMP(4-)  (intracellular)
   Genes: purB

11. 2'-Deoxyguanosine 5'-diphosphate:oxidized-thioredoxin 2'-oxidoreductase, EC 1.17.4.1
   thioredoxin + GDP(2-) ⇌ thioredoxin disulfide + H2O + dGDP  (intracellular)
   Genes: AMF_RS06845 or AMF_RS08230

12. ATP:dGMP phosphotransferase, EC 2.7.4.12, 2.7.4.8
   dGDP + ADP ⇌ ATP + dGMP(2-)  (intracellular)
   Genes: gmk

13. 2'-Deoxyguanosine 5'-monophosphate phosphohydrolase, EC 3.1.3.2, 3.1.3.31, 3.1.3.5, 3.1.3.6, 3.6.1.11
   H2O + dGMP(2-) ⇌ 2'-deoxyguanosine + phosphate  (intracellular)
   Genes: surE

14. ATP:deoxyguanosine 5'-phosphotransferase, EC 2.7.1.113, 2.7.1.74
   H(+) + dGMP(2-) + ADP ⇌ ATP + 2'-deoxyguanosine  (intracellular)
   Genes: surE

15. ATP:dGDP phosphotransferase, EC 2.7.4.6
   H(+) + ATP + dGDP ⇌ dGTP(3-) + ADP  (intracellular)
   Genes: ndk

16. Deoxyguanosine 5'-triphosphate:DNA deoxynucleotidyltransferase (DNA-directed), EC 2.7.7.7
   diphosphate(3-) + DNA ⇌ dGTP(3-) + DNA  (intracellular)
   Genes: dnaE or AMF_RS06680 or dnaQ or dnaN or holA or polA or dnaX

17. dGTP:pyruvate 2-O-phosphotransferase, EC 2.7.1.40
   pyruvate + dGTP(3-) ⇌ H(+) + dGDP + phosphoenolpyruvate  (intracellular)
   Genes: ndk

18. ATP:pyruvate 2-O-phosphotransferase, EC 2.7.1.40
   pyruvate + ATP ⇌ H(+) + ADP + phosphoenolpyruvate  (intracellular)
   Genes: ndk

19. dATP:pyruvate 2-O-phosphotransferase, EC 2.7.1.40
   pyruvate + dATP ⇌ H(+) + dADP + phosphoenolpyruvate  (intracellular)
   Genes: ndk

20. ATP:dADP phosphotransferase, EC 2.7.4.6
   ATP + dADP ⇌ dATP + ADP  (intracellular)
   Genes: ndk

21. Deoxyadenosine 5'-triphosphate:DNA deoxynucleotidyltransferase (DNA-directed), EC 2.7.7.7
   diphosphate(3-) + DNA ⇌ dATP + DNA  (intracellular)
   Genes: dnaE or AMF_RS06680 or dnaQ or dnaN or holA or polA or dnaX

22. 2'-Deoxyadenosine 5'-diphosphate:oxidized-thioredoxin 2'-oxidoreductase, EC 1.17.4.1
   thioredoxin + ADP ⇌ thioredoxin disulfide + H2O + dADP  (intracellular)
   Genes: AMF_RS06845 or AMF_RS08230

23. ATP:dAMP phosphotransferase, EC 2.7.4.11, 2.7.4.3
   dADP + ADP ⇌ ATP + dAMP  (intracellular)
   Genes: AMF_RS08375

24. 2'-Deoxyadenosine 5'-monophosphate phosphohydrolase, EC 3.1.3.5
   H2O + dAMP ⇌ 2'-deoxyadenosine + phosphate  (intracellular)
   Genes: surE

25. ATP:deoxyadenosine 5'-phosphotransferase, EC 2.7.1.74, 2.7.1.76
   H(+) + dAMP + ADP ⇌ ATP + 2'-deoxyadenosine  (intracellular)
   Genes: surE

26. GTP:pyruvate 2-O-phosphotransferase, EC 2.7.1.40
   H(+) + pyruvate + GTP ⇌ H(+) + GDP(2-) + phosphoenolpyruvate  (intracellular)
   Genes: ndk

27. ATP:GMP phosphotransferase, EC 2.7.4.8
   H(+) + GMP(3-) + ATP ⇌ GDP(2-) + ADP  (intracellular)
   Genes: gmk

28. polyribonucleotide:phosphate guanylyltransferase, EC 2.7.7.8
   A 3'-phosphopolynucleotide + phosphate ⇌ GDP(2-) + A 3'-phosphopolynucleotide  (intracellular)
   Genes: pnp

29. polyribonucleotide:phosphate adenylyltransferase, EC 2.7.7.8
   A 3'-phosphopolynucleotide + phosphate ⇌ A 3'-phosphopolynucleotide + ADP  (intracellular)
   Genes: pnp

30. ATP:polynucleotide adenylyltransferase, EC 2.7.7.19, 2.7.7.48, 2.7.7.6
   ATP + A 3'-phosphopolynucleotide ⇌ diphosphate(3-) + A 3'-phosphopolynucleotide  (intracellular)
   Genes: rpoB or rpoC or rpoZ or AMF_RS08360

31. GTP:RNA guanylyltransferase (DNA-directed), EC 2.7.7.48, 2.7.7.6
   A 3'-phosphopolynucleotide + GTP ⇌ diphosphate(3-) + A 3'-phosphopolynucleotide  (intracellular)
   Genes: rpoB or rpoC or rpoZ or AMF_RS08360

32. ATP:GDP phosphotransferase, EC 2.7.4.6, 2.7.4.8
   H(+) + GTP + ADP ⇌ ATP + GDP(2-)  (intracellular)
   Genes: ndk

33. Inosine 5'-monophosphate phosphohydrolase, EC 3.1.3.1, 3.1.3.31, 3.1.3.5
   inosine + phosphate ⇌ IMP(2-) + H2O  (intracellular)
   Genes: surE

34. IMP 1,2-hydrolase (decyclizing), EC 2.1.2.3, 3.5.4.10
   IMP(2-) + H2O ⇌ 5-formamido-1-(5-phospho-D-ribosyl)imidazole-4-carboxamide(2-)  (intracellular)
   Genes: purH

35. 10-Formyltetrahydrofolate:5'-phosphoribosyl-5-amino-4-imidazolecarboxamide formyltransferase, EC 2.1.2.3
   10-formyltetrahydrofolate(2-) + 5-amino-1-(5-phospho-D-ribosyl)imidazole-4-carboxamide(2-) ⇌ 5-formamido-1-(5-phospho-D-ribosyl)imidazole-4-carboxamide(2-) + (6S)-5,6,7,8-tetrahydrofolate  (intracellular)
   Genes: purH or purN

36. 5-formaminoimidazole-4-carboxamide-1-beta-D-ribofuranosyl 5'-monophosphate synthetase, EC 6.3.4.-
   ATP + 5-amino-1-(5-phospho-D-ribosyl)imidazole-4-carboxamide(2-) + formate ⇌ 5-formamido-1-(5-phospho-D-ribosyl)imidazole-4-carboxamide(2-) + ADP + phosphate  (intracellular)
   Genes: purH

37. 10-Formyltetrahydrofolate:5'-phosphoribosylglycinamide formyltransferase, EC 2.1.2.2
   H(+) + N(2)-formyl-N(1)-(5-phospho-D-ribosyl)glycinamide(2-) + (6S)-5,6,7,8-tetrahydrofolate ⇌ 10-formyltetrahydrofolate(2-) + N(1)-(5-phospho-D-ribosyl)glycinamide(1-)  (intracellular)
   Genes: purN or purH

38. 5-Phospho-D-ribosylamine:glycine ligase (ADP-forming), EC 6.3.4.13
   H(+) + N(1)-(5-phospho-D-ribosyl)glycinamide(1-) + ADP + phosphate ⇌ glycine + ATP + 5-phosphonato-D-ribosylaminium(1-)  (intracellular)
   Genes: purD

39. Xanthosine 5'-phosphate phosphohydrolase, EC 3.1.3.5
   H2O + 5'-xanthylate(2-) ⇌ xanthosine + phosphate  (intracellular)
   Genes: surE

40. Guanosine 5'-monophosphate phosphohydrolase, EC 3.1.3.1, 3.1.3.2, 3.1.3.25, 3.1.3.31, 3.1.3.5, 3.1.3.6, 3.6.1.11
   guanosine + phosphate ⇌ GMP(3-) + H2O  (intracellular)
   Genes: surE

41. 1-(5'-Phosphoribosyl)-5-amino-4-(N-succinocarboxamide)-imidazole AMP-lyase, EC 4.3.2.2
   (2S)-2-[5-amino-1-(5-O-phosphonato-beta-D-ribosyl)imidazole-4-carboxamido]succinate ⇌ 5-amino-1-(5-phospho-D-ribosyl)imidazole-4-carboxamide(2-) + fumarate(2-)  (intracellular)
   Genes: purB

42. 1-(5-Phosphoribosyl)-5-amino-4-carboxyimidazole:L-aspartate ligase (ADP-forming), EC 6.3.2.6
   H(+) + (2S)-2-[5-amino-1-(5-O-phosphonato-beta-D-ribosyl)imidazole-4-carboxamido]succinate + ADP + phosphate ⇌ ATP + L-aspartate(1-) + 5-amino-1-(5-phosphonato-D-ribosyl)imidazole-4-carboxylate  (intracellular)
   Genes: purC

43. 5-carboxyamino-1-(5-phospho-D-ribosyl)imidazole carboxymutase, EC 5.4.99.18
   5-amino-1-(5-phosphonato-D-ribosyl)imidazole-4-carboxylate ⇌ 5-carboxylatoamino-1-(5-O-phosphonato-D-ribosyl)imidazole(3-)  (intracellular)
   Genes: purE

44. ATP:ADP phosphatransferase, EC 2.4.2.12, 2.7.4.6, 3.6.4.10
   ATP + ADP ⇌ ATP + ADP  (intracellular)
   Genes: ndk

45. ATP:AMP phosphotransferase, EC 2.7.4.3
   AMP + ATP ⇌ 2 ADP  (intracellular)
   Genes: AMF_RS08375

46. ATP:IDP phosphotransferase, EC 2.7.4.6
   H(+) + ATP + IDP ⇌ ITP(3-) + ADP  (intracellular)
   Genes: ndk

47. ATP:dIDP phosphotransferase, EC 2.7.4.6
   dIDP + ATP ⇌ dITP + ADP  (intracellular)
   Genes: ndk

48. ATP:adenosine 5'-phosphotransferase, EC 2.7.1.20, 2.7.1.74
   H(+) + AMP + ADP ⇌ adenosine + ATP  (intracellular)
   Genes: surE

49. Adenosine 5'-monophosphate phosphohydrolase, EC 3.1.3.1, 3.1.3.2, 3.1.3.31, 3.1.3.5, 3.1.3.6, 3.6.1.11, 3.6.1.5, 3.6.1.9
   adenosine + phosphate ⇌ AMP + H2O  (intracellular)
   Genes: surE